muropeptide degradation in an organism or community that the file does not name
Subsystem of CAG-269_sp904419495 (ParkinsonLab/Chicken_microbiome), a genome-scale metabolic model of an organism or community that the file does not name. It holds 12 reactions and 1 gene.

1. L-cysteinylglycine dipeptidase, EC 3.4.13.18
   H2O + Cys-Gly -> Glycine + L-Cysteine  (cytosol)
   Genes: k141_667_7986_9347

2. Nalpha-(beta-alanyl)-L-histidine hydrolase, EC 3.4.13.18
   H2O + Carnosine <-> beta-Alanine + L-Histidine  (cytosol)
   Genes: k141_667_7986_9347

3. alpha-Aminobutyryl histidine hydrolase, EC 3.4.13.18
   H2O + Homocarnosine <-> L-Histidine + GABA  (cytosol)
   Genes: k141_667_7986_9347

4. L-alanyl-gamma-L-glutamate peptidase, EC 3.4.13.18
   H2O + L-alanine-L-glutamate <-> L-Glutamate + L-Alanine  (cytosol)
   Genes: k141_667_7986_9347

5. aminopeptidase, EC 3.4.13.18
   H2O + ala-L-asp-L -> L-Alanine + L-Aspartate  (cytosol)
   Genes: k141_667_7986_9347

6. aminopeptidase, EC 3.4.13.18
   H2O + Gly-Met -> L-Methionine + Glycine  (cytosol)
   Genes: k141_667_7986_9347

7. aminopeptidase, EC 3.4.13.18
   H2O + gly-asp-L -> Glycine + L-Aspartate  (cytosol)
   Genes: k141_667_7986_9347

8. aminopeptidase, EC 3.4.13.18
   H2O + Ala-Gln -> L-Glutamine + L-Alanine  (cytosol)
   Genes: k141_667_7986_9347

9. aminopeptidase, EC 3.4.13.18
   H2O + L-alanylglycine -> L-Alanine + Glycine  (cytosol)
   Genes: k141_667_7986_9347

10. aminopeptidase, EC 3.4.13.18
   H2O + Ala-His -> L-Alanine + L-Histidine  (cytosol)
   Genes: k141_667_7986_9347

11. aminopeptidase, EC 3.4.13.18
   H2O + Ala-Leu -> L-Alanine + L-Leucine  (cytosol)
   Genes: k141_667_7986_9347

12. aminopeptidase, EC 3.4.13.18
   H2O + Gly-Gln -> L-Glutamine + Glycine  (cytosol)
   Genes: k141_667_7986_9347